Pathway: Naphthalene degradation - Acetobacter pasteurianus 386B
KEGG pathway apk00626
Organism: Acetobacter pasteurianus 386B (Prokaryotes > Bacteria > Alphaproteobacteria > Acetobacter)
Projected from a reference pathway through KEGG orthologs, so not all of it need apply to this organism.
Class: Metabolism > Xenobiotics biodegradation and metabolism

## Reactions
1-Hydroxymethylnaphthalene => 1-Naphthaldehyde. 1-Hydroxymethylnaphthalene + NAD+ <=> 1-Naphthaldehyde + NADH + H+ (R06917, EC 1.1.1.1). Catalysed by S-(hydroxymethyl)glutathione dehydrogenase / alcohol dehydrogenase: adhC (APA386B_105), adhC (APA386B_1P92); alcohol dehydrogenase, propanol-preferring: adh (APA386B_1507), adh (APA386B_2362).
(2-Naphthyl)methanol => 2-Naphthaldehyde. (2-Naphthyl)methanol + NAD+ <=> 2-Naphthaldehyde + NADH + H+ (R06927, EC 1.1.1.1). Catalysed by S-(hydroxymethyl)glutathione dehydrogenase / alcohol dehydrogenase: adhC; alcohol dehydrogenase, propanol-preferring: adh.
